A KEGG organism pathway
Organism: Ligilactobacillus salivarius UCC118 (Prokaryotes > Bacteria > Bacilli > Ligilactobacillus)
The steps and any description are KEGG's general ones. This genome's genes are matched to them by orthology.

Reactions
Hydrogen sulfide => L-Cysteine. O-Acetyl-L-serine + Hydrogen sulfide <=> L-Cysteine + Acetate (R00897, EC 2.5.1.47). Catalysed by cysteine synthase: cysK (LSL_0026), cysK (LSL_1718).

This pathway is Sulfur cycle - Ligilactobacillus salivarius UCC118.
KEGG pathway lsl01320
Class: Pathway map

Modules complete in this genome
Cysteine biosynthesis, serine => cysteine (M00021)
